Organism: Fusobacterium varium ATCC 27725
Category: Metabolite Pathway / Metabolic
Propagated by homology from SMP0000926

## Description
The biosynthesis of phosphoribosyl pyrophosphate begins as a product of the pentose phosphate and D-ribose 5-phosphate interaction. When catalyzed with a phosphopentomutase, the product is a ribose 1-phosphate. Ribose 1-phosphate can interact spontaneously with ATP resulting in a release of hydrogen ion, ADP and a ribose 1,5-biphosphate. Ribose 1,5-biphosphate is then phosphorylated through a ribose 1,5-bisphosphokinase resulting in the release of ADP and phosphoribosyl pyrophosphate. Phosphoribosyl pyrophosphate will then participate in the purine nucleotides de novo biosynthesis pathway. Alternatively pentose phosphate and D-ribose 5-phosphate's interaction can be phosphorylated through an ATP driven ribose-phosphate diphosphokinase resulting in a release of a hydrogen ion, an AMP and a phosphoribosyl pyrophosphate which will again participate in the purine nucleotides de novo biosynthesis pathway.

Pathway: PRPP Biosynthesis (SMP0429153)